Folate biosynthesis in Streptococcus agalactiae CNCTC 10/84
Subsystem of 1427374.3 (emmamglass/PATHGENN), a genome-scale metabolic model of Streptococcus agalactiae CNCTC 10/84. It holds 11 reactions and 7 genes.
The model file names no subsystems; reactions are grouped by the subsystem or pathway that their identifiers have in BiGG, VMH, KEGG or MetaCyc, so a group may be only a fragment of its pathway.
Gene identifiers with a prefix, such as sag:SAG1114, appear to be sequence matches in KEGG and can belong to other species.

1. Dihydroneopterin Aldolase (rxn30368_c), EC 4.1.2.25
   Dihydroneopterin <-> Glycolaldehyde + 6-hydroxymethyl dihydropterin  (cytosol)
   Genes: sag:SAG1114

2. 2-Amino-4-hydroxy-6-hydroxymethyl-7,8-dihydropteridine:4- (rxn30369_c), EC 2.5.1.15
   ABEE + 6-hydroxymethyl dihydropterin <-> H2O + Dihydropteroate  (cytosol)
   Genes: sag:SAG1115

3. 7,8-dihydrofolate synthetase (rxn19488_c), EC 6.3.2.12, 6.3.2.17
   Dihydropteroate + ATP + L-Glutamate -> ADP + Phosphate + H+ + Dihydrofolate  (cytosol)
   Genes: sag:SAG1117

4. 2-amino-4-hydroxy-6-hydroxymethyldihydropteridine diphosphokinase (rxn30396_c), EC 2.7.6.3
   ATP + 6-hydroxymethyl dihydropterin <-> AMP + 2 H+ + 2-Amino-4-hydroxy-6-hydroxymethyl-7-8-dihydropteridinediphosphate  (cytosol)
   Genes: sag:SAG1113

5. (2-amino-4-hydroxy-7,8-dihydropteridin-6-yl)methyl-diphosphate:4-aminobenzoate 2-amino-4-hydroxydihydropteridine-6-methenyltransferase (rxn30380_c), EC 2.5.1.15
   2-Amino-4-hydroxy-6-hydroxymethyl-7-8-dihydropteridinediphosphate + ABEE -> PPi + Dihydropteroate  (cytosol)
   Genes: sag:SAG1115

6. Aminodeoxychorismate Synthase (rxn20499_c), EC 2.6.1.85
   L-Glutamine + Chorismate <-> ADC + L-Glutamate  (cytosol)
   Genes: sag:SAG1528

7. Aminodeoxychorismate Lyase (rxn19071_c), EC 4.1.3.38
   ADC -> ABEE + Pyruvate + H+  (cytosol)
   Genes: sag:SAG1528

8. Gtp 8,9-Hydrolase (rxn00302_c), EC 3.5.4.16
   H2O + GTP -> Formamidopyrimidine nucleoside triphosphate + H+  (cytosol)
   Genes: fva:FV113G1_34140 or sag:SAG1116

9. Formamidopyrimidine Nucleoside Triphosphate Amidohydrolase (rxn03419_c), EC 3.5.4.16
   H2O + Formamidopyrimidine nucleoside triphosphate <-> Formate + 2,5-Diaminopyrimidine nucleoside triphosphate + H+  (cytosol)
   Genes: fva:FV113G1_34140 or sag:SAG1116

10. 2,5-Diaminopyrimidine Nucleoside Triphosphate Mutase (rxn03421_c), EC 3.5.4.16
   2,5-Diaminopyrimidine nucleoside triphosphate <-> 2,5-Diamino-6-(5'-triphosphoryl-3',4'-trihydroxy-2'-oxopentyl)- amino-4-oxopyrimidine  (cytosol)
   Genes: fva:FV113G1_34140 or sag:SAG1116

11. 2-Amino-4-Hydroxy-6-(Erythro-1,2,3-Trihydroxypropyl) Dihydropteridine Triphosphate Hydrolase (rxn03174_c), EC 3.5.4.16
   2,5-Diamino-6-(5'-triphosphoryl-3',4'-trihydroxy-2'-oxopentyl)- amino-4-oxopyrimidine -> 7,8-Dihydroneopterin 3'-triphosphate + H2O  (cytosol)
   Genes: fva:FV113G1_34140 or sag:SAG1116

Genes: sag:SAG1114, sag:SAG1528, fva:FV113G1_34140, sag:SAG1116, sag:SAG1117, sag:SAG1115, sag:SAG1113